Nitrogen metabolism in Porphyromonas somerae KA00683
Subsystem of EMBL GEMs Porphyromonas somerae KA00683, a genome-scale metabolic model of Porphyromonas somerae KA00683. It holds 5 reactions and 4 genes.
The model file names no subsystems; reactions are grouped by the subsystem or pathway that their identifiers have in BiGG, VMH, KEGG or MetaCyc, so a group may be only a fragment of its pathway.

1. Agmatine deaminase, EC 3.5.3.12
   Agmatine + H2O → H+ + Ammonium + N-Carbamoylputrescine  (cytosol)
   Genes: WP_060935987.1

2. N-carbamoylputrescine amidohydrolase
   2 H+ + 2 H2O + N-Carbamoylputrescine → Bicarbonate + Ammonium + Putrescine  (cytosol)
   Genes: WP_060935988.1

3. GLYCL 2, EC 2.1.2.10
   CO2 + 5,10-Methylenetetrahydrofolate + Nicotinamide adenine dinucleotide - reduced + Ammonium → Glycine + Nicotinamide adenine dinucleotide + 5,6,7,8-Tetrahydrofolate  (cytosol)
   Genes: WP_009432771.1

4. Nitric Oxide reductase (cytochrome b) periplasmic
   Menaquinol 8 [cytosol] + 2 Nitric oxide [periplasm] → Menaquinone 8 [cytosol] + H2O [periplasm] + Nitrous oxide [periplasm]
   Genes: WP_060935151.1

5. Nitrite Reductase (Menaquinole-8, periplasm)
   3 Menaquinol 8 [cytosol] + 2 H+ [periplasm] + Nitrite [periplasm] → 3 Menaquinone 8 [cytosol] + 2 H2O [periplasm] + Ammonium [periplasm]